SO4ASSIM-PWY2 in an organism or community that the file does not name
Subsystem of GCA_000020225.1 (dienerlab/2026_strain_course), a genome-scale metabolic model of an organism or community that the file does not name. It holds 8 reactions and 3 genes.

- ATP + Sulfate <=> PPi + APS in the cytosol. ATP:sulfate adenylyltransferase (EC 2.7.7.4), encoded by CP001071_1_1300 and CP001071_1_1301.
- ATP + APS => H+ + ADP + 3-phosphoadenylylsulfate in the cytosol. ATP:adenylylsulfate 3'-phosphotransferase (EC 2.7.1.25), encoded by CP001071_1_1300.
- 3-phosphoadenylylsulfate + trdrd => H+ + Adenosine 3-5-bisphosphate + Sulfite + trdox in the cytosol. adenosine 3',5'-bisphosphate,sulfite:oxidized-thioredoxin oxidoreductase (3'-phosphoadenosine-5'-phosphosulfate -forming) (EC 1.8.4.8), no gene assigned.
- 3 H+ + 3 NADPH + Sulfite => 3 H2O + 3 NADP + H2S in the cytosol. hydrogen-sulfide:NADP+ oxidoreductase (EC 1.8.1.2), encoded by CP001071_1_1296.
- 3-phosphoadenylylsulfate + glutaredoxin (reduced) => H+ + Adenosine 3-5-bisphosphate + Sulfite + glutaredoxin (oxidized) in the cytosol. phosphoadenylyl-sulfate reductase (glutaredoxin) (EC 1.8.4.8), no gene assigned.
- 3 H2O + 4 NADP + Selenide <=> 2 H+ + 4 NADPH + Selenite in the cytosol. Hydrogen selenide:NADP+ oxidoreductase (EC 1.8.1.2), encoded by CP001071_1_1296.
- ATP + Selenate => PPi + H+ + Adenylylselenate in the cytosol. ATP:selenate adenylyltransferase (EC 2.7.7.4), encoded by CP001071_1_1300 and CP001071_1_1301.
- ATP + Adenylylselenate => H+ + ADP + 3'-Phosphoadenylylselenate in the cytosol. ATP:adenylylsulfate 3'-phosphotransferase (EC 2.7.1.25), encoded by CP001071_1_1300.

Genes: CP001071_1_1300, CP001071_1_1301, CP001071_1_1296